Metabolic pathways - Meiothermus taiwanensis (part 5 of 8)
KEGG pathway mtai01100
Organism: Meiothermus taiwanensis (Prokaryotes > Bacteria > Deinococcota > Meiothermus)
Projected from a reference pathway through KEGG orthologs, so not all of it need apply to this organism.

## Further reactions
  trans-Anhydromevalonate 5-phosphate <=> Isopentenyl phosphate. trans-Anhydromevalonate 5-phosphate <=> Isopentenyl phosphate + CO2 (R12895, EC 4.1.1.126). Catalysed by flavin prenyltransferase: Mtai_v1c03700.
  Glutaryl-CoA <=> Crotonoyl-CoA. Glutaryl-CoA + Electron-transferring flavoprotein <=> Crotonoyl-CoA + Reduced electron-transferring flavoprotein + CO2 (R02488, EC 1.3.8.6). Catalysed by glutaryl-CoA dehydrogenase: Mtai_v1c22060.
  (1R,6R)-6-Hydroxy-2-succinylcyclohexa-2,4-diene-1-carboxylate <=> 2-Succinylbenzoate. 2-Succinylbenzoate + H2O <=> (1R,6R)-6-Hydroxy-2-succinylcyclohexa-2,4-diene-1-carboxylate (R04031, EC 4.2.1.113). Catalysed by o-succinylbenzoate synthase: Mtai_v1c12180.
  1,4-Dihydroxy-2-naphthoyl-CoA <=> 1,4-Dihydroxy-2-naphthoate. 1,4-Dihydroxy-2-naphthoyl-CoA + H2O <=> 1,4-Dihydroxy-2-naphthoate + CoA (R07262, EC 3.1.2.28). Catalysed by 1,4-dihydroxy-2-naphthoyl-CoA hydrolase: Mtai_v1c08830.
  Delta1-Piperideine-2-carboxylate <=> L-Pipecolate. L-Pipecolate + NADP+ <=> Delta1-Piperideine-2-carboxylate + NADPH + H+ (R02203, EC 1.5.1.1). Catalysed by 1-piperideine-2-carboxylate/1-pyrroline-2-carboxylate reductase [NAD(P)H]: Mtai_v1c03530.
  L-2-Aminoadipate <=> 2-Oxoadipate. L-2-Aminoadipate + 2-Oxoglutarate <=> 2-Oxoadipate + L-Glutamate (R01939, EC 2.6.1.39). Catalysed by 2-aminoadipate transaminase: Mtai_v1c06450, Mtai_v1c19000.
  UDP-N-acetyl-alpha-D-glucosamine <=> UDP-3-O-(3-hydroxytetradecanoyl)-N-acetylglucosamine. (3R)-3-Hydroxytetradecanoyl-[acyl-carrier protein] + UDP-N-acetyl-alpha-D-glucosamine <=> Acyl-carrier protein + UDP-3-O-(3-hydroxytetradecanoyl)-N-acetylglucosamine (R04567, EC 2.3.1.129). Catalysed by UDP-N-acetylglucosamine acyltransferase: Mtai_v1c23650.
  UDP-3-O-(3-hydroxytetradecanoyl)-N-acetylglucosamine <=> UDP-3-O-(3-hydroxytetradecanoyl)-D-glucosamine. UDP-3-O-(3-hydroxytetradecanoyl)-N-acetylglucosamine + H2O <=> UDP-3-O-(3-hydroxytetradecanoyl)-D-glucosamine + Acetate (R04587, EC 3.5.1.108). Catalysed by UDP-3-O-[3-hydroxymyristoyl] N-acetylglucosamine deacetylase: Mtai_v1c23680.
  UDP-3-O-(3-hydroxytetradecanoyl)-D-glucosamine <=> UDP-2,3-bis(3-hydroxytetradecanoyl)glucosamine. UDP-3-O-(3-hydroxytetradecanoyl)-D-glucosamine + (3R)-3-Hydroxytetradecanoyl-[acyl-carrier protein] <=> UDP-2,3-bis(3-hydroxytetradecanoyl)glucosamine + Acyl-carrier protein (R04550, EC 2.3.1.191). Catalysed by UDP-3-O-[3-hydroxymyristoyl] glucosamine N-acyltransferase: Mtai_v1c23690.
  alpha-D-Glucose 6-phosphate <=> beta-D-Glucose 6-phosphate (R02739, EC 5.3.1.9). Catalysed by glucose-6-phosphate isomerase: Mtai_v1c02970.
  Glycolate + Oxygen <=> Glyoxylate + Hydrogen peroxide (R00475, EC 1.1.3.15). Catalysed by glycolate dehydrogenase FAD-linked subunit: glcD (Mtai_v1c08560), Mtai_v1c23570; glycolate dehydrogenase FAD-binding subunit: Mtai_v1c04570, Mtai_v1c23580; glycolate dehydrogenase iron-sulfur subunit: Mtai_v1c23590.
  Glyoxylate + L-Glutamate <=> 2-Oxoglutarate + Glycine. Glycine + 2-Oxoglutarate <=> Glyoxylate + L-Glutamate (R00372, EC 2.6.1.44, 2.6.1.-). Catalysed by alanine-glyoxylate transaminase / serine-glyoxylate transaminase / serine-pyruvate transaminase: Mtai_v1c04700; 2-aminoadipate transaminase: Mtai_v1c06450, Mtai_v1c19000.
  Glyoxylate <=> Glycine. L-Alanine + Glyoxylate <=> Pyruvate + Glycine (R00369, EC 2.6.1.44, 2.6.1.-). Catalysed by alanine-glyoxylate transaminase / serine-glyoxylate transaminase / serine-pyruvate transaminase: Mtai_v1c04700; 2-aminoadipate transaminase: Mtai_v1c06450, Mtai_v1c19000.
  Uridine <=> alpha-D-Ribose 1-phosphate. Uridine + Orthophosphate <=> Uracil + alpha-D-Ribose 1-phosphate (R01876, EC 2.4.2.3). Catalysed by uridine phosphorylase: Mtai_v1c21280.
  D-Ribulose 1-phosphate <=> Glycerone phosphate. D-Ribulose 1-phosphate <=> Glycerone phosphate + Glycolaldehyde (R12696, EC 4.1.2.17). Catalysed by L-fuculose-phosphate aldolase: Mtai_v1c14300.
  Demethylmenaquinol <=> Menaquinol. Demethylmenaquinol + S-Adenosyl-L-methionine <=> Menaquinol + S-Adenosyl-L-homocysteine (R09736, EC 2.1.1.163). Catalysed by demethylmenaquinone methyltransferase / 2-methoxy-6-polyprenyl-1,4-benzoquinol methylase: Mtai_v1c13080.
  4-Hydroxybenzoate + all-trans-Polyprenyl diphosphate <=> 4-Hydroxy-3-polyprenylbenzoate. all-trans-Polyprenyl diphosphate + 4-Hydroxybenzoate <=> 4-Hydroxy-3-polyprenylbenzoate + Diphosphate (R05000, EC 2.5.1.39). Catalysed by 4-hydroxybenzoate polyprenyltransferase: Mtai_v1c01370.
  4-Hydroxy-3-polyprenylbenzoate <=> 2-Polyprenylphenol. 2-Polyprenylphenol + CO2 <=> 4-Hydroxy-3-polyprenylbenzoate (R04985, EC 4.1.1.98). Catalysed by 4-hydroxy-3-polyprenylbenzoate decarboxylase: Mtai_v1c04630; flavin prenyltransferase: Mtai_v1c03700.
  2-Methoxy-6-all-trans-polyprenyl-1,4-benzoquinol <=> 5-Methoxy-2-methyl-3-(all-trans-polyprenyl)benzene-1,4-diol. S-Adenosyl-L-methionine + 2-Methoxy-6-all-trans-polyprenyl-1,4-benzoquinol <=> S-Adenosyl-L-homocysteine + 5-Methoxy-2-methyl-3-(all-trans-polyprenyl)benzene-1,4-diol (R09737, EC 2.1.1.201). Catalysed by demethylmenaquinone methyltransferase / 2-methoxy-6-polyprenyl-1,4-benzoquinol methylase: Mtai_v1c13080.
  D-Xylulose <=> D-Xylulose 5-phosphate. ATP + D-Xylulose <=> ADP + D-Xylulose 5-phosphate (R01639, EC 2.7.1.17). Catalysed by xylulokinase: Mtai_v1c04450, Mtai_v1c05990.
  trans-Cinnamate <=> cis-3-(3-Carboxyethenyl)-3,5-cyclohexadiene-1,2-diol. trans-Cinnamate + Oxygen + NADH + H+ <=> cis-3-(3-Carboxyethenyl)-3,5-cyclohexadiene-1,2-diol + NAD+ (R06783, EC 1.14.12.19). Catalysed by 3-phenylpropionate/trans-cinnamate dioxygenase ferredoxin component: hcaC (Mtai_v1c05020).
  L-Tryptophan <=> L-Formylkynurenine. L-Tryptophan + Oxygen <=> L-Formylkynurenine (R00678, EC 1.13.11.11). Catalysed by tryptophan 2,3-dioxygenase: Mtai_v1c08700.
  L-Formylkynurenine <=> L-Kynurenine. L-Formylkynurenine + H2O <=> Formate + L-Kynurenine (R01959, EC 3.5.1.9). Catalysed by arylformamidase: Mtai_v1c19570.
  3-Hydroxy-L-kynurenine <=> 3-Hydroxyanthranilate. 3-Hydroxy-L-kynurenine + H2O <=> 3-Hydroxyanthranilate + L-Alanine (R02668, EC 3.7.1.3). Catalysed by kynureninase: Mtai_v1c08710.
  Nicotinate D-ribonucleotide <=> Deamino-NAD+. ATP + Nicotinate D-ribonucleotide <=> Diphosphate + Deamino-NAD+ (R03005, EC 2.7.7.1). Catalysed by HTH-type transcriptional regulator, transcriptional repressor of NAD biosynthesis genes: nadR (Mtai_v1c02480); bifunctional NMN adenylyltransferase/nudix hydrolase: nadM (Mtai_v1c02510).
  Isopenicillin N <=> Penicillin N (R04147, EC 5.1.1.17). Catalysed by isopenicillin-N epimerase: Mtai_v1c12130.
  Oxaloacetate <=> L-Aspartate. L-Aspartate + 2-Oxoglutarate <=> Oxaloacetate + L-Glutamate (R00355, EC 2.6.1.1). Catalysed by aspartate aminotransferase: Mtai_v1c20230.
  Anthraniloyl-CoA <=> 2-Methylquinolin-4-ol. Anthraniloyl-CoA + 2 Malonyl-CoA <=> 2-Methylquinolin-4-ol + 3 CO2 + 3 CoA (R12049, EC 2.3.1.-). Catalysed by acyl carrier protein: Mtai_v1c24040.
  Indoleglycerol phosphate <=> Indole. Indoleglycerol phosphate <=> Indole + D-Glyceraldehyde 3-phosphate (R02340, EC 4.2.1.20). Catalysed by tryptophan synthase alpha chain: Mtai_v1c14570; tryptophan synthase beta chain: Mtai_v1c14580.
  Acetate <=> Acetyl-CoA. ATP + Acetate + CoA <=> AMP + Diphosphate + Acetyl-CoA (R00235, EC 6.2.1.1). Catalysed by acetyl-CoA synthetase: Mtai_v1c16730, Mtai_v1c16740, Mtai_v1c16770, Mtai_v1c21530.
  5,10-Methylenetetrahydrofolate <=> 5-Methyltetrahydrofolate. 5-Methyltetrahydrofolate + NAD+ <=> 5,10-Methylenetetrahydrofolate + NADH + H+ (R07168, EC 1.5.1.54). Catalysed by methylenetetrahydrofolate reductase (NADH): Mtai_v1c04060.
  Pyridoxine phosphate <=> Pyridoxal phosphate. Pyridoxine phosphate + Oxygen <=> Hydrogen peroxide + Pyridoxal phosphate (R00278, EC 1.4.3.5). Catalysed by pyridoxamine 5'-phosphate oxidase: Mtai_v1c02020.
  Thiamin monophosphate <=> Thiamine. Thiamin monophosphate + H2O <=> Thiamine + Orthophosphate (R02135, EC 3.1.3.1). Catalysed by alkaline phosphatase: Mtai_v1c09180.
  Thiamine <=> Thiamin diphosphate. ATP + Thiamine <=> AMP + Thiamin diphosphate (R00619, EC 2.7.6.2). Catalysed by thiamine pyrophosphokinase: Mtai_v1c23840.
  L-Tryptophan <=> Tryptamine. L-Tryptophan <=> Tryptamine + CO2 (R00685, EC 4.1.1.105, 4.1.1.28). Catalysed by aromatic-L-amino-acid/L-tryptophan decarboxylase: Mtai_v1c12190.
  2-trans,6-trans-Farnesal <=> Farnesoic acid. 2-trans,6-trans-Farnesal + NAD+ + H2O <=> Farnesoic acid + NADH + H+ (R08146, EC 1.2.1.3). Catalysed by aldehyde dehydrogenase (NAD+): Mtai_v1c21630.
  D-Glucose 1-phosphate <=> ADP-glucose. ATP + D-Glucose 1-phosphate <=> Diphosphate + ADP-glucose (R00948, EC 2.7.7.27). Catalysed by glucose-1-phosphate adenylyltransferase: Mtai_v1c25110.
  ADP-glucose <=> Amylose. ADP-glucose + Amylose <=> ADP + Amylose (R02421, EC 2.4.1.21). Catalysed by starch synthase: Mtai_v1c25160.
  L-Threonine <=> 2-Oxobutanoate. L-Threonine <=> 2-Oxobutanoate + Ammonia (R00996, EC 4.3.1.19). Catalysed by threonine dehydratase: Mtai_v1c01800, Mtai_v1c23160.
  S-Ribosyl-L-homocysteine <=> L-Homocysteine. S-Ribosyl-L-homocysteine <=> (S)-4,5-Dihydroxypentane-2,3-dione + L-Homocysteine (R01291, EC 4.4.1.21). Catalysed by S-ribosylhomocysteine lyase: Mtai_v1c18900.
  L-Tyrosine <=> Tyramine. L-Tyrosine <=> Tyramine + CO2 (R00736, EC 4.1.1.28). Catalysed by aromatic-L-amino-acid/L-tryptophan decarboxylase: Mtai_v1c12190.
  Ammonia <=> L-Glutamine. ATP + L-Glutamate + Ammonia <=> ADP + Orthophosphate + L-Glutamine (R00253, EC 6.3.1.2). Catalysed by glutamine synthetase: Mtai_v1c02530, Mtai_v1c22560.
  (2R)-O-Phospho-3-sulfolactate <=> (2R)-3-Sulfolactate. (2R)-O-Phospho-3-sulfolactate + H2O <=> (2R)-3-Sulfolactate + Orthophosphate (R05789, EC 3.1.3.71). Catalysed by 2-phosphosulfolactate phosphatase: Mtai_v1c08670.
  (2R)-3-Sulfolactate <=> 3-Sulfopyruvate. (2R)-3-Sulfolactate + NAD+ <=> 3-Sulfopyruvate + NADH + H+ (R07136, EC 1.1.1.37). Catalysed by malate dehydrogenase: Mtai_v1c07280.
  L-Arginine <=> L-Ornithine + Urea. L-Arginine + H2O <=> L-Ornithine + Urea (R00551, EC 3.5.3.1). Catalysed by arginase: Mtai_v1c21860.
  3-Oxopropanoate <=> Acetyl-CoA. 3-Oxopropanoate + CoA + NAD+ <=> Acetyl-CoA + CO2 + NADH + H+ (R00705, EC 1.2.1.18, 1.2.1.27). Catalysed by malonate-semialdehyde dehydrogenase (acetylating) / methylmalonate-semialdehyde dehydrogenase: Mtai_v1c04720.
  3-Oxopropanoate <=> Acetyl-CoA. 3-Oxopropanoate + CoA + NADP+ <=> Acetyl-CoA + CO2 + NADPH + H+ (R00706, EC 1.2.1.18). Catalysed by malonate-semialdehyde dehydrogenase (acetylating) / methylmalonate-semialdehyde dehydrogenase: Mtai_v1c04720.
  O-Phospho-L-homoserine <=> L-Threonine. O-Phospho-L-homoserine + H2O <=> L-Threonine + Orthophosphate (R01466, EC 4.2.3.1). Catalysed by threonine synthase: Mtai_v1c20190.
  Reduced FMN <=> FMN. Reduced FMN + NAD+ <=> FMN + NADH + H+ (R05705, EC 1.5.1.36). Catalysed by flavin reductase (NADH): Mtai_v1c16450.
  Acetoacetate <=> (R)-3-Hydroxybutanoate. (R)-3-Hydroxybutanoate + NAD+ <=> Acetoacetate + NADH + H+ (R01361, EC 1.1.1.30). Catalysed by 3-hydroxybutyrate dehydrogenase: Mtai_v1c12800.
  3-Aminopropanal <=> beta-Alanine. 3-Aminopropanal + NAD+ + H2O <=> beta-Alanine + NADH + H+ (R00904, EC 1.2.1.3). Catalysed by aldehyde dehydrogenase (NAD+): Mtai_v1c21630.
  Decaprenol phosphate + UDP-N-acetyl-D-glucosamine <=> GlcNAc-pyrophosphoryldecaprenol. UDP-N-acetyl-D-glucosamine + Decaprenol phosphate <=> UMP + GlcNAc-pyrophosphoryldecaprenol (R12075, EC 2.7.8.35). Catalysed by UDP-GlcNAc:undecaprenyl-phosphate/decaprenyl-phosphate GlcNAc-1-phosphate transferase: Mtai_v1c20150, Mtai_v1c24880.
  1D-myo-Inositol 3-phosphate <=> myo-Inositol. 1D-myo-Inositol 3-phosphate + H2O <=> myo-Inositol + Orthophosphate (R01187, EC 3.1.3.25). Catalysed by myo-inositol-1(or 4)-monophosphatase: Mtai_v1c00950.
  N4-Acetylaminobutanal <=> 4-Acetamidobutanoate. N4-Acetylaminobutanal + NAD+ + H2O <=> 4-Acetamidobutanoate + NADH + H+ (R05050, EC 1.2.1.3). Catalysed by aldehyde dehydrogenase (NAD+): Mtai_v1c21630.
  gamma-L-Glutamylputrescine <=> gamma-Glutamyl-gamma-aminobutyraldehyde. gamma-L-Glutamylputrescine + H2O + Oxygen <=> gamma-Glutamyl-gamma-aminobutyraldehyde + Ammonia + Hydrogen peroxide (R07415, EC 1.4.3.-). Catalysed by gamma-glutamylputrescine oxidase: Mtai_v1c11800.
  5-Hydroxy-L-tryptophan <=> Serotonin. 5-Hydroxy-L-tryptophan <=> Serotonin + CO2 (R02701, EC 4.1.1.28). Catalysed by aromatic-L-amino-acid/L-tryptophan decarboxylase: Mtai_v1c12190.
  3,4-Dihydroxy-L-phenylalanine <=> Dopamine. 3,4-Dihydroxy-L-phenylalanine <=> Dopamine + CO2 (R02080, EC 4.1.1.28). Catalysed by aromatic-L-amino-acid/L-tryptophan decarboxylase: Mtai_v1c12190.
  2-Oxo-2,3-dihydrofuran-5-acetate <=> 3-Oxoadipate. 2-Oxo-2,3-dihydrofuran-5-acetate + H2O <=> 3-Oxoadipate (R02991, EC 3.1.1.24). Catalysed by 3-oxoadipate enol-lactonase: Mtai_v1c12870, Mtai_v1c22960.
  1-Acyl-sn-glycerol 3-phosphate <=> Phosphatidate. Phosphatidate + CoA <=> 1-Acyl-sn-glycerol 3-phosphate + Acyl-CoA (R02241, EC 2.3.1.51). Catalysed by 1-acyl-sn-glycerol-3-phosphate acyltransferase: Mtai_v1c01400.
  2,5-Dioxopentanoate <=> 2-Oxoglutarate. 2,5-Dioxopentanoate + NADP+ + H2O <=> 2-Oxoglutarate + NADPH + H+ (R00264, EC 1.2.1.3). Catalysed by aldehyde dehydrogenase (NAD+): Mtai_v1c21630.
  (S)-1-Pyrroline-5-carboxylate <=> L-Proline. L-Proline + NAD+ <=> (S)-1-Pyrroline-5-carboxylate + NADH + H+ (R01248, EC 1.5.1.2). Catalysed by pyrroline-5-carboxylate reductase: Mtai_v1c16300.
  delta-Carotene <=> alpha-Carotene (R06962, EC 5.5.1.19). Catalysed by lycopene beta-cyclase: Mtai_v1c24770.
  1,6-Anhydro-N-acetyl-beta-muramate <=> N-Acetylmuramic acid 6-phosphate. ATP + 1,6-Anhydro-N-acetyl-beta-muramate + H2O <=> ADP + N-Acetylmuramic acid 6-phosphate (R12755, EC 2.7.1.170). Catalysed by anhydro-N-acetylmuramic acid kinase: Mtai_v1c21270.
  1-Acylglycerol <=> Glycerol. 1-Acylglycerol + H2O <=> Glycerol + Fatty acid (R01351, EC 3.1.1.23). Catalysed by acylglycerol lipase: Mtai_v1c03090.
  alpha-D-Glucose 6-phosphate <=> D-Glucose 1-phosphate. D-Glucose 1-phosphate <=> alpha-D-Glucose 6-phosphate (R00959, EC 5.4.2.2). Catalysed by phosphoglucomutase: Mtai_v1c09340.
  Phosphatidate <=> CDP-diacylglycerol. CTP + Phosphatidate <=> Diphosphate + CDP-diacylglycerol (R01799, EC 2.7.7.41). Catalysed by phosphatidate cytidylyltransferase: Mtai_v1c11750.
  L-Arogenate <=> L-Phenylalanine. L-Arogenate <=> L-Phenylalanine + H2O + CO2 (R00691, EC 4.2.1.51). Catalysed by prephenate dehydratase: Mtai_v1c16860.
  UDP-N-acetyl-alpha-D-glucosamine <=> UDP-N-acetyl-D-mannosamine (R00420, EC 5.1.3.14). Catalysed by UDP-N-acetylglucosamine 2-epimerase (non-hydrolysing): Mtai_v1c03110.
  UDP-alpha-D-galactose <=> UDP-alpha-D-galactofuranose (R00505, EC 5.4.99.9). Catalysed by UDP-galactopyranose mutase: Mtai_v1c09620.
  Hexadecanoic acid <=> Palmitoyl-CoA. ATP + Hexadecanoic acid + CoA <=> AMP + Palmitoyl-CoA + Diphosphate (R01280, EC 6.2.1.3). Catalysed by long-chain-fatty-acid---CoA ligase: Mtai_v1c01030, Mtai_v1c13670, Mtai_v1c19970.
  Ubiquinone + NADH + H+ => Ubiquinol + NAD+. Ubiquinone + NADH + H+ + 4 H+ <=> Ubiquinol + NAD+ + 4 H+ (R11945, EC 7.1.1.2). Catalysed by NADH-quinone oxidoreductase subunit A: nuoA (Mtai_v1c10930); NADH-quinone oxidoreductase subunit B: nuoB (Mtai_v1c10940); NADH-quinone oxidoreductase subunit C: nuoC (Mtai_v1c10950); NADH-quinone oxidoreductase subunit D: nuoD (Mtai_v1c10960); NADH-quinone oxidoreductase subunit E: nuoE (Mtai_v1c10970); NADH-quinone oxidoreductase subunit F: nuoF (Mtai_v1c10980); NADH-quinone oxidoreductase subunit G: nuoG (Mtai_v1c10990); NADH-quinone oxidoreductase subunit H: nuoH (Mtai_v1c11000); NADH-quinone oxidoreductase subunit I: nuoI (Mtai_v1c11010); NADH-quinone oxidoreductase subunit J: nuoJ (Mtai_v1c11020); NADH-quinone oxidoreductase subunit K: nuoK (Mtai_v1c11030); NADH-quinone oxidoreductase subunit L: nuoL (Mtai_v1c11040); NADH-quinone oxidoreductase subunit M: nuoM (Mtai_v1c11050); NADH-quinone oxidoreductase subunit N: nuoN (Mtai_v1c11060).
  D-Ribose 5-phosphate <=> 5-Phospho-alpha-D-ribose 1-diphosphate. ATP + D-Ribose 5-phosphate <=> AMP + 5-Phospho-alpha-D-ribose 1-diphosphate (R01049, EC 2.7.6.1). Catalysed by ribose-phosphate pyrophosphokinase: Mtai_v1c07870, Mtai_v1c18960.
  Thiosulfate <=> Sulfate. Thiosulfate + 5 H2O + 8 Ferricytochrome c <=> 2 Sulfate + 8 Ferrocytochrome c + 10 H+ (R10151). Catalysed by L-cysteine S-thiosulfotransferase: Mtai_v1c02300, Mtai_v1c02340; L-cysteine S-thiosulfotransferase: Mtai_v1c02310, Mtai_v1c02330; S-sulfosulfanyl-L-cysteine sulfohydrolase: Mtai_v1c02320; sulfane dehydrogenase subunit SoxC: Mtai_v1c02260; sulfur-oxidizing protein SoxY: Mtai_v1c02360; sulfur-oxidizing protein SoxZ: Mtai_v1c02350; S-disulfanyl-L-cysteine oxidoreductase SoxD: Mtai_v1c02250.
  D-Ribose 5-phosphate + D-Glyceraldehyde 3-phosphate + L-Glutamine <=> Pyridoxal phosphate. D-Ribose 5-phosphate + D-Glyceraldehyde 3-phosphate + L-Glutamine <=> Pyridoxal phosphate + L-Glutamate + 3 H2O + Orthophosphate (R10089, EC 4.3.3.6). Catalysed by pyridoxal 5'-phosphate synthase pdxS subunit: Mtai_v1c14130; pyridoxal 5'-phosphate synthase pdxT subunit: Mtai_v1c14110.
  2-Oxoadipate <=> Glutaryl-CoA. 2-Oxoadipate + CoA + NAD+ <=> Glutaryl-CoA + CO2 + NADH + H+ (R01933, EC 1.2.1.-). Catalysed by dihydrolipoyl dehydrogenase: pdhD, Mtai_v1c14270; 2-oxoglutarate dehydrogenase E2 component (dihydrolipoamide succinyltransferase): Mtai_v1c14260.
  3-Dehydroshikimate <=> 3,4-Dihydroxybenzoate. 3-Dehydroshikimate <=> 3,4-Dihydroxybenzoate + H2O (R01627, EC 4.2.1.118). Catalysed by 3-dehydroshikimate dehydratase: Mtai_v1c03240.
  6-Deoxy-6-sulfo-D-fructose <=> 6-Deoxy-6-sulfo-D-fructose 1-phosphate. ATP + 6-Deoxy-6-sulfo-D-fructose <=> ADP + 6-Deoxy-6-sulfo-D-fructose 1-phosphate (R10970, EC 2.7.1.184). Catalysed by sulfofructose kinase: Mtai_v1c20700.
  Malonyl-[acyl-carrier protein] + Hexadecanoyl-[acp] <=> 3-Oxostearoyl-[acp]. Hexadecanoyl-[acp] + Malonyl-[acyl-carrier protein] <=> 3-Oxostearoyl-[acp] + Acyl-carrier protein + CO2 (R07762, EC 2.3.1.179). Catalysed by 3-oxoacyl-[acyl-carrier-protein] synthase II: Mtai_v1c23920.
  3-Oxostearoyl-[acp] <=> (3R)-3-Hydroxyoctadecanoyl-[acyl-carrier protein]. 3-Oxostearoyl-[acp] + NADPH + H+ <=> (3R)-3-Hydroxyoctadecanoyl-[acyl-carrier protein] + NADP+ (R07763, EC 1.1.1.100). Catalysed by 3-oxoacyl-[acyl-carrier protein] reductase: Mtai_v1c05750, Mtai_v1c07580, Mtai_v1c23880, Mtai_v1c24030.
  (3R)-3-Hydroxyoctadecanoyl-[acyl-carrier protein] <=> (2E)-Octadecenoyl-[acp]. (3R)-3-Hydroxyoctadecanoyl-[acyl-carrier protein] <=> (2E)-Octadecenoyl-[acp] + H2O (R07764, EC 2.3.1.-, 4.2.1.-). Catalysed by 3-hydroxyacyl-[acyl-carrier-protein] dehydratase: Mtai_v1c23660.
  (2E)-Octadecenoyl-[acp] <=> Octadecanoyl-[acyl-carrier protein]. (2E)-Octadecenoyl-[acp] + NADH + H+ <=> Octadecanoyl-[acyl-carrier protein] + NAD+ (R07765, EC 1.3.1.9). Catalysed by enoyl-[acyl-carrier protein] reductase I: Mtai_v1c25800.
  CoA <=> Acyl-carrier protein. CoA + Apo-[acyl-carrier protein] <=> Adenosine 3',5'-bisphosphate + Acyl-carrier protein (R01625, EC 2.7.8.7). Catalysed by holo-[acyl-carrier protein] synthase: Mtai_v1c16680.
  Acetoacetyl-CoA <=> Acetoacetate. Succinyl-CoA + Acetoacetate <=> Succinate + Acetoacetyl-CoA (R00410, EC 2.8.3.5). Catalysed by 3-oxoacid CoA-transferase: Mtai_v1c23010.
  Acetoacetyl-CoA <=> (S)-3-Hydroxybutanoyl-CoA. (S)-3-Hydroxybutanoyl-CoA + NADP+ <=> Acetoacetyl-CoA + NADPH + H+ (R01976, EC 1.1.1.157). Catalysed by 3-hydroxybutyryl-CoA dehydrogenase: Mtai_v1c16470, Mtai_v1c24370.
  3-Oxopropanoate <=> beta-Alanine. beta-Alanine + 2-Oxoglutarate <=> 3-Oxopropanoate + L-Glutamate (R00908, EC 2.6.1.19, 2.6.1.55). Catalysed by 4-aminobutyrate aminotransferase / (S)-3-amino-2-methylpropionate transaminase / 5-aminovalerate transaminase: Mtai_v1c01810, Mtai_v1c01870; taurine---2-oxoglutarate transaminase: Mtai_v1c18020.
  Propanoyl-CoA <=> 2-Methylacetoacetyl-CoA. Propanoyl-CoA + Acetyl-CoA <=> CoA + 2-Methylacetoacetyl-CoA (R00927, EC 2.3.1.16). Catalysed by acetyl-CoA acyltransferase: Mtai_v1c08010.
  Propanoyl-CoA <=> Enzyme N6-(S-propyldihydrolipoyl)lysine. Propanoyl-CoA + Enzyme N6-(dihydrolipoyl)lysine <=> CoA + Enzyme N6-(S-propyldihydrolipoyl)lysine (R10998, EC 2.3.1.168). Catalysed by 2-oxoisovalerate dehydrogenase E2 component (dihydrolipoyl transacylase): pdhC.
  L-Glutamate <=> L-Glutamine. L-Glutamine + H2O <=> L-Glutamate + Ammonia (R00256, EC 3.5.1.2, 6.3.5.5). Catalysed by carbamoyl-phosphate synthase large subunit: Mtai_v1c06690; carbamoyl-phosphate synthase small subunit: Mtai_v1c23080; phosphoribosylformylglycinamidine synthase subunit PurQ / glutaminase: purL.
  2-Oxoglutaramate <=> 2-Oxoglutarate. 2-Oxoglutaramate + H2O <=> 2-Oxoglutarate + Ammonia (R00269, EC 3.5.1.3). Catalysed by omega-amidase: Mtai_v1c07230.
  2-Oxoglutarate <=> L-Glutamate. 2 L-Glutamate + NADP+ <=> L-Glutamine + 2-Oxoglutarate + NADPH + H+ (R00114, EC 1.4.1.13). Catalysed by glutamate synthase (NADPH) large chain: Mtai_v1c11580.
  L-Glutamate <=> (S)-1-Pyrroline-5-carboxylate. (S)-1-Pyrroline-5-carboxylate + NAD+ + 2 H2O <=> L-Glutamate + NADH + H+ (R00707, EC 1.2.1.88). Catalysed by 1-pyrroline-5-carboxylate dehydrogenase: Mtai_v1c22460.
  2-Oxoglutarate <=> L-Glutamate. L-Glutamate + NAD+ + H2O <=> 2-Oxoglutarate + Ammonia + NADH + H+ (R00243, EC 1.4.1.3). Catalysed by glutamate dehydrogenase (NAD(P)+): Mtai_v1c24690, Mtai_v1c24700.
  (4R)-4-Hydroxy-2-oxoglutarate <=> L-erythro-4-Hydroxyglutamate. L-erythro-4-Hydroxyglutamate + 2-Oxoglutarate <=> (4R)-4-Hydroxy-2-oxoglutarate + L-Glutamate (R05052, EC 2.6.1.1). Catalysed by aspartate aminotransferase: Mtai_v1c20230.
  L-erythro-4-Hydroxyglutamate <=> L-1-Pyrroline-3-hydroxy-5-carboxylate. L-1-Pyrroline-3-hydroxy-5-carboxylate + NAD+ + 2 H2O <=> L-erythro-4-Hydroxyglutamate + NADH + H+ (R04444, EC 1.2.1.88). Catalysed by 1-pyrroline-5-carboxylate dehydrogenase: Mtai_v1c22460.
  L-erythro-4-Hydroxyglutamate <=> L-1-Pyrroline-3-hydroxy-5-carboxylate. L-1-Pyrroline-3-hydroxy-5-carboxylate + NADP+ + 2 H2O <=> L-erythro-4-Hydroxyglutamate + NADPH + H+ (R04445, EC 1.2.1.88). Catalysed by 1-pyrroline-5-carboxylate dehydrogenase: Mtai_v1c22460.
  L-erythro-4-Hydroxyglutamate <=> L-4-Hydroxyglutamate semialdehyde. L-erythro-4-Hydroxyglutamate + NADH + H+ <=> L-4-Hydroxyglutamate semialdehyde + NAD+ + H2O (R05051, EC 1.2.1.88). Catalysed by 1-pyrroline-5-carboxylate dehydrogenase: Mtai_v1c22460.
  Glyoxylate <=> Glycolate. Glycolate + Acceptor <=> Glyoxylate + Reduced acceptor (R00476, EC 1.1.99.14). Catalysed by glycolate dehydrogenase FAD-linked subunit: glcD, Mtai_v1c23570; glycolate dehydrogenase FAD-binding subunit: Mtai_v1c04570, Mtai_v1c23580; glycolate dehydrogenase iron-sulfur subunit: Mtai_v1c23590.
  L-Serine + Glyoxylate <=> Glycine + Hydroxypyruvate. L-Serine + Pyruvate <=> Hydroxypyruvate + L-Alanine (R00585, EC 2.6.1.51). Catalysed by alanine-glyoxylate transaminase / serine-glyoxylate transaminase / serine-pyruvate transaminase: Mtai_v1c04700.
  Pyridoxine <=> Pyridoxine phosphate. ATP + Pyridoxine <=> ADP + Pyridoxine phosphate (R01909, EC 2.7.1.35). Catalysed by pyridoxine kinase: Mtai_v1c06070.
  Glycine <=> L-2-Amino-3-oxobutanoic acid. Acetyl-CoA + Glycine <=> CoA + L-2-Amino-3-oxobutanoic acid (R00371, EC 2.3.1.29). Catalysed by glycine C-acetyltransferase: Mtai_v1c11920.
  Glycine <=> L-Threonine. L-Threonine <=> Glycine + Acetaldehyde (R00751, EC 4.1.2.48). Catalysed by threonine aldolase: Mtai_v1c27160.
  Acetate <=> Acetyl adenylate. ATP + Acetate <=> Diphosphate + Acetyl adenylate (R00316, EC 6.2.1.1). Catalysed by acetyl-CoA synthetase: Mtai_v1c16730, Mtai_v1c16740, Mtai_v1c16770, Mtai_v1c21530.
  Acetyl adenylate <=> Acetyl-CoA. Acetyl adenylate + CoA <=> AMP + Acetyl-CoA (R00236, EC 6.2.1.1). Catalysed by acetyl-CoA synthetase: Mtai_v1c16730, Mtai_v1c16740, Mtai_v1c16770, Mtai_v1c21530.
  Acetaldehyde <=> Acetate. Acetaldehyde + NAD+ + H2O <=> Acetate + NADH + H+ (R00710, EC 1.2.1.3). Catalysed by aldehyde dehydrogenase (NAD+): Mtai_v1c21630.
  Pyruvate <=> (R)-Lactate. (R)-Lactate + 2 Ferricytochrome c <=> Pyruvate + 2 Ferrocytochrome c + 2 H+ (R00197, EC 1.1.2.4). Catalysed by D-lactate dehydrogenase (cytochrome): Mtai_v1c08330.
  Acetyl phosphate <=> Acetate. Acetyl phosphate + H2O <=> Acetate + Orthophosphate (R00317, EC 3.6.1.7). Catalysed by acylphosphatase: Mtai_v1c12730.
  Pyruvate <=> L-Cysteine. L-Cysteine + H2O <=> Hydrogen sulfide + Pyruvate + Ammonia (R00782, EC 4.4.1.13). Catalysed by cysteine-S-conjugate beta-lyase: Mtai_v1c24480.
  L-Cystine <=> Thiocysteine. L-Cystine + H2O <=> Pyruvate + Ammonia + Thiocysteine (R02408, EC 4.4.1.13). Catalysed by cysteine-S-conjugate beta-lyase: Mtai_v1c24480.
  L-Cysteate <=> 3-Sulfopyruvate. L-Cysteate + 2-Oxoglutarate <=> 3-Sulfopyruvate + L-Glutamate (R02433, EC 2.6.1.1). Catalysed by aspartate aminotransferase: Mtai_v1c20230.
  D-Alanine <=> D-Alanyl-D-alanine. ATP + 2 D-Alanine <=> ADP + Orthophosphate + D-Alanyl-D-alanine (R01150, EC 6.3.2.4). Catalysed by D-alanine-D-alanine ligase: Mtai_v1c25180.
  Pyruvate <=> Mercaptopyruvate. Mercaptopyruvate + Thioredoxin <=> Hydrogen sulfide + Pyruvate + Thioredoxin disulfide (R03105, EC 2.8.1.2). Catalysed by thiosulfate/3-mercaptopyruvate sulfurtransferase: Mtai_v1c01380, Mtai_v1c06730, Mtai_v1c26790.
  3-Sulfinylpyruvate <=> 3-Sulfino-L-alanine. 3-Sulfino-L-alanine + 2-Oxoglutarate <=> 3-Sulfinylpyruvate + L-Glutamate (R02619, EC 2.6.1.1). Catalysed by aspartate aminotransferase: Mtai_v1c20230.
  L-Cysteine + [Enzyme]-cysteine <=> [Enzyme]-S-sulfanylcysteine. [Enzyme]-cysteine + L-Cysteine <=> [Enzyme]-S-sulfanylcysteine + L-Alanine (R07460, EC 2.8.1.7). Catalysed by cysteine desulfurase: Mtai_v1c13660.
  Taurine <=> Sulfoacetaldehyde. Taurine + 2-Oxoglutarate <=> Sulfoacetaldehyde + L-Glutamate (R01684, EC 2.6.1.55). Catalysed by taurine---2-oxoglutarate transaminase: Mtai_v1c18020.
  Mercaptopyruvate <=> L-Cysteine. L-Cysteine + 2-Oxoglutarate <=> Mercaptopyruvate + Glutamate (R00896, EC 2.6.1.1). Catalysed by aspartate aminotransferase: Mtai_v1c20230.
  Phosphoenolpyruvate <=> Pyruvate. Nucleoside triphosphate + Pyruvate <=> NDP + Phosphoenolpyruvate (R02320, EC 2.7.1.40). Catalysed by pyruvate kinase: pyk.
  2-Oxoglutarate <=> Succinyl-CoA. 2-Oxoglutarate + CoA + NAD+ <=> Succinyl-CoA + CO2 + NADH + H+ (R08549, EC 1.2.1.105). Catalysed by 2-oxoglutarate dehydrogenase E1 component: Mtai_v1c14250; dihydrolipoyl dehydrogenase: pdhD, Mtai_v1c14270; 2-oxoglutarate dehydrogenase E2 component (dihydrolipoamide succinyltransferase): Mtai_v1c14260.
  D-Glutamate <=> D-Glutamine. D-Glutamine + H2O <=> D-Glutamate + Ammonia (R01579, EC 3.5.1.2). Catalysed by phosphoribosylformylglycinamidine synthase subunit PurQ / glutaminase: purL.
  4-Hydroxybutanoic acid <=> 4-Hydroxybutyryl-CoA. 4-Hydroxybutanoic acid + Acetyl-CoA <=> 4-Hydroxybutyryl-CoA + Acetate (R05336, EC 2.8.3.-). Catalysed by 4-hydroxybutyrate CoA-transferase: Mtai_v1c13450.
  2-Hydroxy-6-oxoocta-2,4,7-trienoate <=> 3-Vinylcatechol. 3-Vinylcatechol + Oxygen <=> 2-Hydroxy-6-oxoocta-2,4,7-trienoate (R05404, EC 1.13.11.2). Catalysed by catechol 2,3-dioxygenase: Mtai_v1c18600.
  2-Methylpropanoyl-CoA <=> 2-Methylprop-2-enoyl-CoA. 2-Methylpropanoyl-CoA + Acceptor <=> 2-Methylprop-2-enoyl-CoA + Reduced acceptor (R02661, EC 1.3.8.7). Catalysed by acyl-CoA dehydrogenase: Mtai_v1c04910, Mtai_v1c18470.
  2-Methylprop-2-enoyl-CoA <=> (S)-3-Hydroxyisobutyryl-CoA. 2-Methylprop-2-enoyl-CoA + H2O <=> (S)-3-Hydroxyisobutyryl-CoA (R04224, EC 4.2.1.17). Catalysed by enoyl-CoA hydratase: Mtai_v1c11640.
  (S)-3-Hydroxyisobutyrate <=> (S)-Methylmalonate semialdehyde. (S)-3-Hydroxyisobutyrate + NAD+ <=> (S)-Methylmalonate semialdehyde + NADH + H+ (R05066, EC 1.1.1.31). Catalysed by 3-hydroxyisobutyrate dehydrogenase: Mtai_v1c16670.
  (S)-Methylmalonate semialdehyde <=> Propanoyl-CoA. (S)-Methylmalonate semialdehyde + CoA + NAD+ <=> Propanoyl-CoA + CO2 + NADH + H+ (R00935, EC 1.2.1.27). Catalysed by malonate-semialdehyde dehydrogenase (acetylating) / methylmalonate-semialdehyde dehydrogenase: Mtai_v1c04720.
  (S)-Methylmalonate semialdehyde <=> Methylmalonate. (S)-Methylmalonate semialdehyde + NAD+ + H2O <=> Methylmalonate + NADH + H+ (R03869, EC 1.2.1.3). Catalysed by aldehyde dehydrogenase (NAD+): Mtai_v1c21630.
  (S)-Methylmalonate semialdehyde <=> L-3-Aminoisobutanoate. L-3-Aminoisobutanoate + 2-Oxoglutarate <=> (S)-Methylmalonate semialdehyde + L-Glutamate (R04188, EC 2.6.1.22). Catalysed by 4-aminobutyrate aminotransferase / (S)-3-amino-2-methylpropionate transaminase / 5-aminovalerate transaminase: Mtai_v1c01810, Mtai_v1c01870.
  2-Methylpropanoyl-CoA <=> [Dihydrolipoyllysine-residue (2-methylpropanoyl)transferase] S-(2-methylpropanoyl)dihydrolipoyllysine. 2-Methylpropanoyl-CoA + Enzyme N6-(dihydrolipoyl)lysine <=> CoA + [Dihydrolipoyllysine-residue (2-methylpropanoyl)transferase] S-(2-methylpropanoyl)dihydrolipoyllysine (R02662, EC 2.3.1.168). Catalysed by 2-oxoisovalerate dehydrogenase E2 component (dihydrolipoyl transacylase): pdhC.
  2-Phenylacetamide <=> Phenylacetic acid. 2-Phenylacetamide + H2O <=> Phenylacetic acid + Ammonia (R02540, EC 3.5.1.4). Catalysed by amidase: Mtai_v1c01760, Mtai_v1c08730.
  L-Phenylalanine <=> Phenethylamine. L-Phenylalanine <=> Phenethylamine + CO2 (R00699, EC 4.1.1.28). Catalysed by aromatic-L-amino-acid/L-tryptophan decarboxylase: Mtai_v1c12190.
  4-Hydroxyphenylacetate <=> 3,4-Dihydroxyphenylacetate. 4-Hydroxyphenylacetate + Oxygen + NADH + H+ <=> 3,4-Dihydroxyphenylacetate + NAD+ + H2O (R02698, EC 1.14.14.9). Catalysed by 4-hydroxyphenylacetate 3-monooxygenase: Mtai_v1c16440; flavin reductase (NADH): Mtai_v1c16450.
  Mandelonitrile <=> Prunasin. Prunasin + H2O <=> Mandelonitrile + D-Glucose (R02558, EC 3.2.1.21). Catalysed by beta-glucosidase: Mtai_v1c18610, Mtai_v1c25580.
  Prunasin <=> Amygdalin. Prunasin + D-Glucose <=> Amygdalin + H2O (R02985, EC 3.2.1.21). Catalysed by beta-glucosidase: Mtai_v1c18610, Mtai_v1c25580.
  Quercetin <=> Isoquercitrin. Isoquercitrin + H2O <=> Quercetin + beta-D-Glucose (R13065, EC 3.2.1.21). Catalysed by beta-glucosidase: Mtai_v1c18610, Mtai_v1c25580.
  Itaconate <=> Itaconyl-CoA. ATP + Itaconate + CoA <=> ADP + Orthophosphate + Itaconyl-CoA (R02404, EC 6.2.1.5). Catalysed by succinyl-CoA synthetase alpha subunit: Mtai_v1c16080; succinyl-CoA synthetase beta subunit: Mtai_v1c16070.
  Glycerone phosphate <=> Methylglyoxal. Glycerone phosphate <=> Methylglyoxal + Orthophosphate (R01016, EC 4.2.3.3). Catalysed by methylglyoxal synthase: Mtai_v1c06290.
